One subsystem of Model Exported from COBRA Toolbox (hongzhonglu/yeast_GEM_multi_omics_analysis), a genome-scale metabolic model of Saccharomyces cerevisiae S288C: 6 reactions and 1 gene.

reaction | equation | compartment | EC | gene rule | PMID
leukotriene A4 hydrolase | H2O + leukotriene A4 <=> (5S,6S)-di-HETE | cytoplasm | - | LAP2 [YNL045W] | -
leukotriene A4 hydrolase | H2O + leukotriene A4 <=> (5S,6S)-di-HETE | cytoplasm | - | LAP2 [YNL045W] | -
leukotriene A4 hydrolase | H2O + leukotriene A4 <=> Delta(6)-trans,Delta(8)-cis-leukotriene B4 | cytoplasm | - | LAP2 [YNL045W] | -
leukotriene A4 hydrolase | H2O + leukotriene A4 <=> Delta(6)-trans,Delta(8)-cis-leukotriene B4 | cytoplasm | - | LAP2 [YNL045W] | -
leukotriene A4 hydrolase | H2O + leukotriene A4 <=> leukotriene B4 | cytoplasm | - | LAP2 [YNL045W] | -
leukotriene A4 hydrolase | H2O + leukotriene A4 <=> leukotriene B4 | cytoplasm | - | LAP2 [YNL045W] | -

Subsystem: Arachidonic acid metabolism